# Peptidoglycan biosynthesis - Halomonas sp. 1513
KEGG pathway halo00550
Organism: Halomonas sp. 1513 (Prokaryotes > Bacteria > other Gammaproteobacteria > Halomonas)
The steps and any description are KEGG's general ones. This genome's genes are matched to them by orthology.
Class: Metabolism > Glycan biosynthesis and metabolism

[Reactions]
  UDP-N-acetyl-alpha-D-glucosamine => UDP-N-acetyl-3-(1-carboxyvinyl)-D-glucosamine. Phosphoenolpyruvate + UDP-N-acetyl-alpha-D-glucosamine <=> UDP-N-acetyl-3-(1-carboxyvinyl)-D-glucosamine + Orthophosphate (R00660, EC 2.5.1.7). Catalysed by UDP-N-acetylglucosamine 1-carboxyvinyltransferase: BWR19_10150, BWR19_12290.
  UDP-N-acetyl-3-(1-carboxyvinyl)-D-glucosamine => UDP-N-acetylmuramate. UDP-N-acetylmuramate + NAD+ <=> UDP-N-acetyl-3-(1-carboxyvinyl)-D-glucosamine + NADH + H+ (R03191, EC 1.3.1.98). Catalysed by UDP-N-acetylmuramate dehydrogenase: BWR19_10145, BWR19_12025.
  UDP-N-acetylmuramate => UDP-N-acetylmuramoyl-L-alanine. ATP + UDP-N-acetylmuramate + L-Alanine <=> ADP + Orthophosphate + UDP-N-acetylmuramoyl-L-alanine (R03193, EC 6.3.2.8). Catalysed by UDP-N-acetylmuramate--alanine ligase: BWR19_12145.
  UDP-N-acetylmuramoyl-L-alanine => UDP-N-acetylmuramoyl-L-alanyl-D-glutamate. ATP + UDP-N-acetylmuramoyl-L-alanine + D-Glutamate <=> ADP + Orthophosphate + UDP-N-acetylmuramoyl-L-alanyl-D-glutamate (R02783, EC 6.3.2.9). Catalysed by UDP-N-acetylmuramoylalanine--D-glutamate ligase: BWR19_12160.
  UDP-N-acetylmuramoyl-L-alanyl-gamma-D-glutamyl-L-lysine + D-Alanyl-D-alanine => UDPMurNAc(oyl-L-Ala-D-gamma-Glu-L-Lys-D-Ala-D-Ala). ATP + UDP-N-acetylmuramoyl-L-alanyl-gamma-D-glutamyl-L-lysine + D-Alanyl-D-alanine <=> ADP + Orthophosphate + UDPMurNAc(oyl-L-Ala-D-gamma-Glu-L-Lys-D-Ala-D-Ala) (R04573, EC 6.3.2.10). Catalysed by UDP-N-acetylmuramoyl-tripeptide--D-alanyl-D-alanine ligase: BWR19_12170.
  UDPMurNAc(oyl-L-Ala-D-gamma-Glu-L-Lys-D-Ala-D-Ala) + di-trans,poly-cis-Undecaprenyl phosphate => MurAc(oyl-L-Ala-D-gamma-Glu-L-Lys-D-Ala-D-Ala)-diphospho-undecaprenol. UDPMurNAc(oyl-L-Ala-D-gamma-Glu-L-Lys-D-Ala-D-Ala) + di-trans,poly-cis-Undecaprenyl phosphate <=> UMP + MurAc(oyl-L-Ala-D-gamma-Glu-L-Lys-D-Ala-D-Ala)-diphospho-undecaprenol (R05629, EC 2.7.8.13). Catalysed by phospho-N-acetylmuramoyl-pentapeptide-transferase: BWR19_12165.
  MurAc(oyl-L-Ala-D-gamma-Glu-L-Lys-D-Ala-D-Ala)-diphospho-undecaprenol => Undecaprenyl-diphospho-N-acetylmuramoyl-(N-acetylglucosamine)-L-alanyl-gamma-D-glutamyl-L-lysyl-D-alanyl-D-alanine. MurAc(oyl-L-Ala-D-gamma-Glu-L-Lys-D-Ala-D-Ala)-diphospho-undecaprenol + UDP-N-acetyl-alpha-D-glucosamine <=> Undecaprenyl-diphospho-N-acetylmuramoyl-(N-acetylglucosamine)-L-alanyl-gamma-D-glutamyl-L-lysyl-D-alanyl-D-alanine + UDP (R05662, EC 2.4.1.227). Catalysed by UDP-N-acetylglucosamine--N-acetylmuramyl-(pentapeptide) pyrophosphoryl-undecaprenol N-acetylglucosamine transferase: BWR19_12150.
  UDP-N-acetylmuramoyl-L-alanyl-D-glutamate => UDP-N-acetylmuramoyl-L-alanyl-gamma-D-glutamyl-meso-2,6-diaminopimelate. ATP + UDP-N-acetylmuramoyl-L-alanyl-D-glutamate + meso-2,6-Diaminoheptanedioate <=> ADP + Orthophosphate + UDP-N-acetylmuramoyl-L-alanyl-gamma-D-glutamyl-meso-2,6-diaminopimelate (R02788, EC 6.3.2.13). Catalysed by UDP-N-acetylmuramoyl-L-alanyl-D-glutamate--2,6-diaminopimelate ligase: BWR19_12175.
  UDP-N-acetylmuramoyl-L-alanyl-gamma-D-glutamyl-meso-2,6-diaminopimelate + D-Alanyl-D-alanine => UDP-N-acetylmuramoyl-L-alanyl-D-glutamyl-6-carboxy-L-lysyl-D-alanyl-D-alanine. ATP + UDP-N-acetylmuramoyl-L-alanyl-gamma-D-glutamyl-meso-2,6-diaminopimelate + D-Alanyl-D-alanine <=> ADP + Orthophosphate + UDP-N-acetylmuramoyl-L-alanyl-D-glutamyl-6-carboxy-L-lysyl-D-alanyl-D-alanine (R04617, EC 6.3.2.10). Catalysed by UDP-N-acetylmuramoyl-tripeptide--D-alanyl-D-alanine ligase: BWR19_12170.
  UDP-N-acetylmuramoyl-L-alanyl-D-glutamyl-6-carboxy-L-lysyl-D-alanyl-D-alanine + di-trans,poly-cis-Undecaprenyl phosphate => Undecaprenyl-diphospho-N-acetylmuramoyl-L-alanyl-D-glutamyl-meso-2,6-diaminopimeloyl-D-alanyl-D-alanine. UDP-N-acetylmuramoyl-L-alanyl-D-glutamyl-6-carboxy-L-lysyl-D-alanyl-D-alanine + di-trans,poly-cis-Undecaprenyl phosphate <=> UMP + Undecaprenyl-diphospho-N-acetylmuramoyl-L-alanyl-D-glutamyl-meso-2,6-diaminopimeloyl-D-alanyl-D-alanine (R05630, EC 2.7.8.13). Catalysed by phospho-N-acetylmuramoyl-pentapeptide-transferase: BWR19_12165.
  Undecaprenyl-diphospho-N-acetylmuramoyl-L-alanyl-D-glutamyl-meso-2,6-diaminopimeloyl-D-alanyl-D-alanine => Undecaprenyl-diphospho-N-acetylmuramoyl-(N-acetylglucosamine)-L-alanyl-D-glutamyl-meso-2,6-diaminopimeloyl-D-alanyl-D-alanine. Undecaprenyl-diphospho-N-acetylmuramoyl-L-alanyl-D-glutamyl-meso-2,6-diaminopimeloyl-D-alanyl-D-alanine + UDP-N-acetyl-alpha-D-glucosamine <=> Undecaprenyl-diphospho-N-acetylmuramoyl-(N-acetylglucosamine)-L-alanyl-D-glutamyl-meso-2,6-diaminopimeloyl-D-alanyl-D-alanine + UDP (R05032, EC 2.4.1.227). Catalysed by UDP-N-acetylglucosamine--N-acetylmuramyl-(pentapeptide) pyrophosphoryl-undecaprenol N-acetylglucosamine transferase: BWR19_12150.
  UDP-N-acetyl-3-(1-carboxyvinyl)-D-glucosamine => UDP-N-acetylmuramate. UDP-N-acetylmuramate + NADP+ <=> UDP-N-acetyl-3-(1-carboxyvinyl)-D-glucosamine + NADPH + H+ (R03192, EC 1.3.1.98). Catalysed by UDP-N-acetylmuramate dehydrogenase: BWR19_10145, BWR19_12025.
  D-Alanine <=> D-Alanyl-D-alanine. ATP + 2 D-Alanine <=> ADP + Orthophosphate + D-Alanyl-D-alanine (R01150, EC 6.3.2.4). Catalysed by D-alanine-D-alanine ligase: BWR19_12140.
  trans,trans-Farnesyl diphosphate => di-trans,poly-cis-Undecaprenyl diphosphate. trans,trans-Farnesyl diphosphate + 8 Isopentenyl diphosphate <=> di-trans,poly-cis-Undecaprenyl diphosphate + 8 Diphosphate (R06447, EC 2.5.1.31). Catalysed by undecaprenyl diphosphate synthase: BWR19_02245.
  di-trans,poly-cis-Undecaprenyl diphosphate => di-trans,poly-cis-Undecaprenyl phosphate. di-trans,poly-cis-Undecaprenyl diphosphate + H2O <=> di-trans,poly-cis-Undecaprenyl phosphate + Orthophosphate (R05627, EC 3.6.1.27). Catalysed by undecaprenyl-diphosphatase: BWR19_18770; undecaprenyl-diphosphatase: BWR19_18750.

[Other genes on the map]
  BWR19_03870: monofunctional biosynthetic peptidoglycan transglycosylase [K03814; EC 2.4.99.28]
  BWR19_02445: penicillin-binding protein [K05366; EC 2.4.99.28, 3.4.16.4]
  BWR19_12155: putative lipid II flippase FtsW [K03588; EC 2.4.99.28]
  BWR19_07695: rod shape-determining protein RodA [K05837; EC 2.4.99.28]
  BWR19_07690: penicillin-binding protein 2 [K05515; EC 3.4.16.4]
  BWR19_12180: cell division protein [K03587; EC 3.4.16.4]
  BWR19_07710: serine-type D-Ala-D-Ala carboxypeptidase [K07258; EC 3.4.16.4]
  BWR19_18270: hypothetical protein [K07258; EC 3.4.16.4]
  BWR19_16865: D-alanyl-D-alanine carboxypeptidase/D-alanyl-D-alanine-endopeptidase [K07259; EC 3.4.16.4, 3.4.21.-]
